Aminoacyl-tRNA biosynthesis - Corynebacterium pseudotuberculosis 48252
KEGG pathway cpse00970
Organism: Corynebacterium pseudotuberculosis 48252 (Prokaryotes > Bacteria > Actinomycetota > Corynebacterium)
Projected from a reference pathway through KEGG orthologs, so not all of it need apply to this organism.
Class: Genetic Information Processing > Translation

Reactions
  L-Tyrosine => L-Tyrosyl-tRNA(Tyr). ATP + L-Tyrosine + tRNA(Tyr) <=> AMP + Diphosphate + L-Tyrosyl-tRNA(Tyr) (R02918, EC 6.1.1.1). Catalysed by tyrosyl-tRNA synthetase: CPTA_01524.
  L-Alanine => L-Alanyl-tRNA. ATP + L-Alanine + tRNA(Ala) <=> AMP + Diphosphate + L-Alanyl-tRNA (R03038, EC 6.1.1.7). Catalysed by alanyl-tRNA synthetase: CPTA_01721.
  L-Arginine => L-Arginyl-tRNA(Arg). ATP + L-Arginine + tRNA(Arg) <=> AMP + Diphosphate + L-Arginyl-tRNA(Arg) (R03646, EC 6.1.1.19). Catalysed by arginyl-tRNA synthetase: CPTA_01387.
  L-Asparaginyl-tRNA(Asn) => L-Aspartyl-tRNA(Asn). L-Asparaginyl-tRNA(Asn) + L-Glutamate + Orthophosphate + ADP <=> L-Aspartyl-tRNA(Asn) + L-Glutamine + ATP + H2O (R04212, EC 6.3.5.6). Catalysed by aspartyl-tRNA(Asn)/glutamyl-tRNA(Gln) amidotransferase subunit A: CPTA_01430; aspartyl-tRNA(Asn)/glutamyl-tRNA(Gln) amidotransferase subunit B: CPTA_01441; aspartyl-tRNA(Asn)/glutamyl-tRNA(Gln) amidotransferase subunit C: CPTA_01429.
  L-Cysteine => L-Cysteinyl-tRNA(Cys). ATP + L-Cysteine + tRNA(Cys) <=> AMP + Diphosphate + L-Cysteinyl-tRNA(Cys) (R03650, EC 6.1.1.16). Catalysed by cysteinyl-tRNA synthetase: CPTA_00138.
  Glutaminyl-tRNA => L-Glutamyl-tRNA(Gln). Glutaminyl-tRNA + L-Glutamate + Orthophosphate + ADP <=> L-Glutamyl-tRNA(Gln) + L-Glutamine + ATP + H2O (R03905, EC 6.3.5.7). Catalysed by aspartyl-tRNA(Asn)/glutamyl-tRNA(Gln) amidotransferase subunit A: CPTA_01430; aspartyl-tRNA(Asn)/glutamyl-tRNA(Gln) amidotransferase subunit B: CPTA_01441; aspartyl-tRNA(Asn)/glutamyl-tRNA(Gln) amidotransferase subunit C: CPTA_01429.
  Glycine => Glycyl-tRNA(Gly). ATP + Glycine + tRNA(Gly) <=> AMP + Diphosphate + Glycyl-tRNA(Gly) (R03654, EC 6.1.1.14). Catalysed by glycyl-tRNA synthetase: CPTA_02109.
  L-Histidine => L-Histidyl-tRNA(His). ATP + L-Histidine + tRNA(His) <=> AMP + Diphosphate + L-Histidyl-tRNA(His) (R03655, EC 6.1.1.21). Catalysed by histidyl-tRNA synthetase: CPTA_01736.
  L-Isoleucine => L-Isoleucyl-tRNA(Ile). ATP + L-Isoleucine + tRNA(Ile) <=> AMP + Diphosphate + L-Isoleucyl-tRNA(Ile) (R03656, EC 6.1.1.5). Catalysed by isoleucyl-tRNA synthetase: CPTA_01968.
  L-Leucine => L-Leucyl-tRNA. ATP + L-Leucine + tRNA(Leu) <=> AMP + Diphosphate + L-Leucyl-tRNA (R03657, EC 6.1.1.4). Catalysed by leucyl-tRNA synthetase: CPTA_00458.
  L-Lysine => L-Lysyl-tRNA. ATP + L-Lysine + tRNA(Lys) <=> AMP + Diphosphate + L-Lysyl-tRNA (R03658, EC 6.1.1.6). Catalysed by lysyl-tRNA synthetase, class II: CPTA_00159, CPTA_00319, CPTA_00320.
  L-Methionine => L-Methionyl-tRNA. ATP + L-Methionine + tRNA(Met) <=> AMP + Diphosphate + L-Methionyl-tRNA (R03659, EC 6.1.1.10). Catalysed by methionyl-tRNA synthetase: CPTA_01229.
  L-Methionyl-tRNA + 10-Formyltetrahydrofolate <=> Tetrahydrofolate + N-Formylmethionyl-tRNA (R03940, EC 2.1.2.9). Catalysed by methionyl-tRNA formyltransferase: CPTA_01692.
  L-Phenylalanine => L-Phenylalanyl-tRNA(Phe). ATP + L-Phenylalanine + tRNA(Phe) <=> AMP + Diphosphate + L-Phenylalanyl-tRNA(Phe) (R03660, EC 6.1.1.20). Catalysed by phenylalanyl-tRNA synthetase alpha chain: CPTA_01513; phenylalanyl-tRNA synthetase beta chain: CPTA_01514.
  L-Proline => L-Prolyl-tRNA(Pro). ATP + L-Proline + tRNA(Pro) <=> AMP + Diphosphate + L-Prolyl-tRNA(Pro) (R03661, EC 6.1.1.15). Catalysed by prolyl-tRNA synthetase: CPTA_01862.
  L-Serine => L-Seryl-tRNA(Ser). ATP + L-Serine + tRNA(Ser) <=> AMP + Diphosphate + L-Seryl-tRNA(Ser) (R03662, EC 6.1.1.11). Catalysed by seryl-tRNA synthetase: CPTA_00373.
  L-Threonine => L-Threonyl-tRNA(Thr). ATP + L-Threonine + tRNA(Thr) <=> AMP + Diphosphate + L-Threonyl-tRNA(Thr) (R03663, EC 6.1.1.3). Catalysed by threonyl-tRNA synthetase: CPTA_01763.
  L-Tryptophan => L-Tryptophanyl-tRNA(Trp). ATP + L-Tryptophan + tRNA(Trp) <=> AMP + Diphosphate + L-Tryptophanyl-tRNA(Trp) (R03664, EC 6.1.1.2). Catalysed by tryptophanyl-tRNA synthetase: CPTA_01007.
  L-Valine => L-Valyl-tRNA(Val). ATP + L-Valine + tRNA(Val) <=> AMP + Diphosphate + L-Valyl-tRNA(Val) (R03665, EC 6.1.1.9). Catalysed by valyl-tRNA synthetase: CPTA_02189.
  L-Aspartate => L-Aspartyl-tRNA(Asp). tRNA(Asp) + L-Aspartate + ATP <=> L-Aspartyl-tRNA(Asp) + Diphosphate + AMP (R05577, EC 6.1.1.12). Catalysed by aspartyl-tRNA synthetase: CPTA_01724.
  L-Glutamate => L-Glutamyl-tRNA(Glu). tRNA(Glu) + L-Glutamate + ATP <=> L-Glutamyl-tRNA(Glu) + Diphosphate + AMP (R05578, EC 6.1.1.17). Catalysed by glutamyl-tRNA synthetase: CPTA_00665, CPTA_01466.
  L-Serine => L-Seryl-tRNA(Sec). ATP + L-Serine + tRNA(Sec) <=> AMP + Diphosphate + L-Seryl-tRNA(Sec) (R08218, EC 6.1.1.11). Catalysed by seryl-tRNA synthetase: CPTA_00373.

Other genes on the map
  CPTA_tRNA00019: tRNA-Arg [K14219]
  CPTA_tRNA00007: tRNA-Asp [K14221]
  CPTA_tRNA00042: tRNA-Cys [K14222]
  CPTA_tRNA00002: tRNA-His [K14226]
  CPTA_tRNA00028: tRNA-Trp [K14235]
  CPTA_tRNA00025: tRNA-Tyr [K14236]
